Pathway: beta-Alanine metabolism - Cupriavidus sp. EM10
KEGG pathway cupe00410
Organism: Cupriavidus sp. EM10 (Prokaryotes > Bacteria > Betaproteobacteria > Cupriavidus)
Projected from a reference pathway through KEGG orthologs, so not all of it need apply to this organism.
Only part of this genome's gene assignments is listed here.
Class: Metabolism > Metabolism of other amino acids

Reactions
beta-Alanine => Pantothenate. ATP + (R)-Pantoate + beta-Alanine <=> AMP + Diphosphate + Pantothenate (R02473, EC 6.3.2.1). Catalysed by pantoate--beta-alanine ligase: panC (KLP38_13365).
L-Aspartate => beta-Alanine. L-Aspartate <=> beta-Alanine + CO2 (R00489, EC 4.1.1.15). Catalysed by glutamate decarboxylase: panP (KLP38_02375).
Malonyl-CoA => Acetyl-CoA. Malonyl-CoA <=> Acetyl-CoA + CO2 (R00233, EC 4.1.1.9). Catalysed by malonyl-CoA decarboxylase: KLP38_13480.
5,6-Dihydrouracil <=> 3-Ureidopropionate. 5,6-Dihydrouracil + H2O <=> 3-Ureidopropionate (R02269, EC 3.5.2.2). Catalysed by dihydropyrimidinase: hydA (KLP38_25750).
3-Aminopropanal => beta-Alanine. 3-Aminopropanal + NAD+ + H2O <=> beta-Alanine + NADH + H+ (R00904, EC 1.2.1.3). Catalysed by aldehyde dehydrogenase (NAD+): KLP38_08310.
4-Aminobutyraldehyde => 4-Aminobutanoate. 4-Aminobutyraldehyde + NAD+ + H2O <=> 4-Aminobutanoate + NADH + H+ (R02549, EC 1.2.1.3). Catalysed by aldehyde dehydrogenase (NAD+): KLP38_08310.
